MegaModel for ASV00027 from 2 GCFs (ModelSEED/ProjectNotebooks): Fatty acid synthesis
Organism: an organism or community that the file does not name
76 reactions and 11 genes.
The model file names no subsystems; reactions are grouped by the subsystem or pathway that their identifiers have in BiGG, VMH, KEGG or MetaCyc, so a group may be only a fragment of its pathway.

reaction | equation | compartment | EC | gene rule | PMID
3OAS2M3: 2-methylpropionyl-ACPmalonyl-[acyl-carrier-protein] C-acyltransferase (decarboxylating) | 2-methylpropionyl-ACP,isobutyryl-ACP + H+ + Malonyl-[acyl-carrier protein] => 4-methyl-3-oxo-pentanoyl-ACP + acyl carrier protein + CO2 | cytosol | 2.3.1.41 | g.3277.peg.1793 and g.3277.peg.1752 | -
3OAR4M5: 4-methyl-3-oxo-pentanoyl-ACPNADP+ oxidoreductase | 4-methyl-3-oxo-pentanoyl-ACP + H+ + NADPH <=> 4-methyl-3-hydroxy-pentanoyl-ACP + NADP+ | cytosol | 1.1.1.100 | g.3277.peg.1959 | -
3OAS3M4: 3-methylbutanoyl-ACPmalonyl-[acyl-carrier-protein] C-acyltransferase (decarboxylating) | 3-methylbutanoyl-ACP,isovaleryl-ACP + H+ + Malonyl-[acyl-carrier protein] => 5-methyl-3-oxo-hexanoyl-ACP + acyl carrier protein + CO2 | cytosol | 2.3.1.41 | g.3277.peg.1752 and g.3277.peg.1793 | -
3OAR5M6: 5-methyl-3-oxo-hexanoyl-ACPNADP+ oxidoreductase | 5-methyl-3-oxo-hexanoyl-ACP + H+ + NADPH <=> 5-methyl-3-hydroxy-hexanoyl-ACP + NADP+ | cytosol | 1.1.1.100 | g.3277.peg.1959 | -
3HAD5M6: 5-methyl-3-hydroxy-hexanoyl-ACP hydro-lyase | 5-methyl-3-hydroxy-hexanoyl-ACP => 5-methyl-trans-hex-2-enoyl-ACP + H2O | cytosol | 4.2.1.59 | - | -
EAR5M6x: 5-methyl-trans-hex-2-enoyl-ACPNAD+ oxidoreductase (A-specific) | 5-methyl-trans-hex-2-enoyl-ACP + H+ + NADH => 5-methyl-hexanoyl-ACP + NAD+ | cytosol | 1.3.1.9 | g.3277.peg.601 or g.3277.peg.937 | -
3OAS5M6: 5-methyl-hexanoyl-ACPmalonyl-[acyl-carrier-protein] C-acyltransferase (decarboxylating) | 5-methyl-hexanoyl-ACP + H+ + Malonyl-[acyl-carrier protein] => 7-methyl-3-oxo-octanoyl-ACP + acyl carrier protein + CO2 | cytosol | 2.3.1.41 | g.3277.peg.1793 and g.3277.peg.1752 | -
3OAR7M8: 7-methyl-3-oxo-octanoyl-ACPNADP+ oxidoreductase | 7-methyl-3-oxo-octanoyl-ACP + H+ + NADPH <=> 7-methyl-3-hydroxy-octanoyl-ACP + NADP+ | cytosol | 1.1.1.100 | g.3277.peg.1959 | -
3HAD7M8: 7-methyl-3-hydroxy-octanoyl-ACP hydro-lyase | 7-methyl-3-hydroxy-octanoyl-ACP => 7-methyl-trans-oct-2-enoyl-ACP + H2O | cytosol | 4.2.1.59 | - | -
EAR7M8x: 7-methyl-trans-oct-2-enoyl-ACPNAD+ oxidoreductase (A-specific) | 7-methyl-trans-oct-2-enoyl-ACP + H+ + NADH => 7-methyl-octanoyl-ACP + NAD+ | cytosol | 1.3.1.9 | g.3277.peg.601 or g.3277.peg.937 | -
3OAS7M8: 7-methyl-octanoyl-ACPmalonyl-[acyl-carrier-protein] C-acyltransferase (decarboxylating) | 7-methyl-octanoyl-ACP + H+ + Malonyl-[acyl-carrier protein] => 9-methyl-3-oxo-decanoyl-ACP + acyl carrier protein + CO2 | cytosol | 2.3.1.41 | g.3277.peg.1793 and g.3277.peg.1752 | -
3OAR9M10: 9-methyl-3-oxo-decanoyl-ACPNADP+ oxidoreductase | 9-methyl-3-oxo-decanoyl-ACP + H+ + NADPH <=> 9-methyl-3-hydroxy-decanoyl-ACP + NADP+ | cytosol | 1.1.1.100 | g.3277.peg.1959 | -
3HAD9M10: 9-methyl-3-hydroxy-decanoyl-ACP hydro-lyase | 9-methyl-3-hydroxy-decanoyl-ACP => 9-methyl-trans-dec-2-enoyl-ACP + H2O | cytosol | 4.2.1.59 | - | -
EAR9M10x: 9-methyl-trans-dec-2-enoyl-ACPNAD+ oxidoreductase (A-specific) | 9-methyl-trans-dec-2-enoyl-ACP + H+ + NADH => 9-methyl-decanoyl-ACP + NAD+ | cytosol | 1.3.1.9 | g.3277.peg.937 or g.3277.peg.601 | -
3OAS9M10: 9-methyl-decanoyl-ACPmalonyl-[acyl-carrier-protein] C-acyltransferase (decarboxylating) | 9-methyl-decanoyl-ACP + H+ + Malonyl-[acyl-carrier protein] => 11-methyl-3-oxo-dodecanoyl-ACP + acyl carrier protein + CO2 | cytosol | 2.3.1.41 | g.3277.peg.1793 and g.3277.peg.1752 | -
3OAR11M12: 11-methyl-3-oxo-dodecanoyl-ACPNADP+ oxidoreductase | 11-methyl-3-oxo-dodecanoyl-ACP + H+ + NADPH <=> 11-methyl-3-hydroxy-dodecanoyl-ACP + NADP+ | cytosol | 1.1.1.100 | g.3277.peg.1959 | -
3HAD11M12: 11-methyl-3-hydroxy-dodecanoyl-ACP hydro-lyase | 11-methyl-3-hydroxy-dodecanoyl-ACP => 11-methyl-trans-dodec-2-enoyl-ACP + H2O | cytosol | 4.2.1.59 | - | -
EAR11M12x: 11-methyl-trans-dodec-2-enoyl-ACPNAD+ oxidoreductase (A-specific) | 11-methyl-trans-dodec-2-enoyl-ACP + H+ + NADH => 11-methyl-dodecanoyl-ACP + NAD+ | cytosol | 1.3.1.9 | g.3277.peg.937 or g.3277.peg.601 | -
3OAS11M12: 11-methyl-dodecanoyl-ACPmalonyl-[acyl-carrier-protein] C-acyltransferase (decarboxylating) | 11-methyl-dodecanoyl-ACP + H+ + Malonyl-[acyl-carrier protein] => 13-methyl-3-oxo-tetra-decanoyl-ACP + acyl carrier protein + CO2 | cytosol | 2.3.1.41 | g.3277.peg.1752 and g.3277.peg.1793 | -
3OAR13M14: 13-methyl-3-oxo-tetra-decanoyl-ACPNADP+ oxidoreductase | 13-methyl-3-oxo-tetra-decanoyl-ACP + H+ + NADPH <=> 13-methyl-3-hydroxy-tetra-decanoyl-ACP + NADP+ | cytosol | 1.1.1.100 | g.3277.peg.1959 | -
3HAD13M14: 13-methyl-3-hydroxy-tetra-decanoyl-ACP hydro-lyase | 13-methyl-3-hydroxy-tetra-decanoyl-ACP => 13-methyl-trans-tetra-dec-2-enoyl-ACP + H2O | cytosol | 4.2.1.59 | - | -
EAR13M14x: 13-methyl-trans-tetra-dec-2-enoyl-ACPNAD+ oxidoreductase (A-specific) | 13-methyl-trans-tetra-dec-2-enoyl-ACP + H+ + NADH => 13-methyl-tetra-decanoyl-ACP + NAD+ | cytosol | 1.3.1.9 | g.3277.peg.601 or g.3277.peg.937 | -
3OAS13M14: 13-methyl-tetra-decanoyl-ACPmalonyl-[acyl-carrier-protein] C-acyltransferase (decarboxylating) | 13-methyl-tetra-decanoyl-ACP + H+ + Malonyl-[acyl-carrier protein] => 15-methyl-3-oxo-hexa-decanoyl-ACP + acyl carrier protein + CO2 | cytosol | 2.3.1.41 | g.3277.peg.1752 and g.3277.peg.1793 | -
3OAR15M16: 15-methyl-3-oxo-hexa-decanoyl-ACPNADP+ oxidoreductase | 15-methyl-3-oxo-hexa-decanoyl-ACP + H+ + NADPH <=> 15-methyl-3-hydroxy-hexa-decanoyl-ACP + NADP+ | cytosol | 1.1.1.100 | g.3277.peg.1959 | -
3HAD15M16: 15-methyl-3-hydroxy-hexa-decanoyl-ACP hydro-lyase | 15-methyl-3-hydroxy-hexa-decanoyl-ACP => 15-methyl-trans-hexa-dec-2-enoyl-ACP + H2O | cytosol | 4.2.1.59 | - | -
EAR15M16x: 15-methyl-trans-hexa-dec-2-enoyl-ACPNAD+ oxidoreductase (A-specific) | 15-methyl-trans-hexa-dec-2-enoyl-ACP + H+ + NADH => 15-methyl-hexa-decanoyl-ACP + NAD+ | cytosol | 1.3.1.9 | g.3277.peg.937 or g.3277.peg.601 | -
3OAS4M3O6: 4-methyl-3-oxo-hexanoyl-ACPmalonyl-[acyl-carrier-protein] C-acyltransferase (decarboxylating) | 2-methylbutanoyl-ACP,2-methylbutyryl-ACP + H+ + Malonyl-[acyl-carrier protein] => 4-methyl-3-oxo-hexanoyl-ACP + acyl carrier protein + CO2 | cytosol | 2.3.1.41 | g.3277.peg.1793 and g.3277.peg.1752 | -
3OAR4M6: 4-methyl-3-oxo-hexanoyl-ACPNADP+ oxidoreductase | 4-methyl-3-oxo-hexanoyl-ACP + H+ + NADPH <=> 4-methyl-3-hydroxy-hexanoyl-ACP + NADP+ | cytosol | 1.1.1.100 | g.3277.peg.1959 | -
3HAD4M6: 4-methyl-3-hydroxy-hexanoyl-ACP hydro-lyase | 4-methyl-3-hydroxy-hexanoyl-ACP => 4-methyl-trans-hex-2-enoyl-ACP + H2O | cytosol | 4.2.1.59 | - | -
EAR4M6x: 4-methyl-trans-hex-2-enoyl-ACPNAD+ oxidoreductase (A-specific) | 4-methyl-trans-hex-2-enoyl-ACP + H+ + NADH => 4-methyl-hexanoyl-ACP + NAD+ | cytosol | 1.3.1.9 | g.3277.peg.601 or g.3277.peg.937 | -
3OAS4M6: 4-methyl-hexanoyl-ACPmalonyl-[acyl-carrier-protein] C-acyltransferase (decarboxylating) | 4-methyl-hexanoyl-ACP + H+ + Malonyl-[acyl-carrier protein] => 6-methyl-3-oxo-octanoyl-ACP + acyl carrier protein + CO2 | cytosol | 2.3.1.41 | g.3277.peg.1752 and g.3277.peg.1793 | -
3OAR6M8: 6-methyl-3-oxo-octanoyl-ACPNADP+ oxidoreductase | 6-methyl-3-oxo-octanoyl-ACP + H+ + NADPH <=> 6-methyl-3-hydroxy-octanoyl-ACP + NADP+ | cytosol | 1.1.1.100 | g.3277.peg.1959 | -
3HAD6M8: 6-methyl-3-hydroxy-octanoyl-ACP hydro-lyase | 6-methyl-3-hydroxy-octanoyl-ACP => 6-methyl-trans-oct-2-enoyl-ACP + H2O | cytosol | 4.2.1.59 | - | -
EAR6M8x: 6-methyl-trans-oct-2-enoyl-ACPNAD+ oxidoreductase (A-specific) | 6-methyl-trans-oct-2-enoyl-ACP + H+ + NADH => 6-methyl-octanoyl-ACP + NAD+ | cytosol | 1.3.1.9 | g.3277.peg.937 or g.3277.peg.601 | -
3OAS6M8: 6-methyl-octanoyl-ACPmalonyl-[acyl-carrier-protein] C-acyltransferase (decarboxylating) | 6-methyl-octanoyl-ACP + H+ + Malonyl-[acyl-carrier protein] => 8-methyl-3-oxo-decanoyl-ACP + acyl carrier protein + CO2 | cytosol | 2.3.1.41 | g.3277.peg.1752 and g.3277.peg.1793 | -
3OAR8M10: 8-methyl-3-oxo-decanoyl-ACPNADP+ oxidoreductase | 8-methyl-3-oxo-decanoyl-ACP + H+ + NADPH <=> 8-methyl-3-hydroxy-decanoyl-ACP + NADP+ | cytosol | 1.1.1.100 | g.3277.peg.1959 | -
3HAD8M10: 8-methyl-3-hydroxy-decanoyl-ACP hydro-lyase | 8-methyl-3-hydroxy-decanoyl-ACP => 8-methyl-trans-dec-2-enoyl-ACP + H2O | cytosol | 4.2.1.59 | - | -
EAR8M10x: 8-methyl-trans-dec-2-enoyl-ACPNAD+ oxidoreductase (A-specific) | 8-methyl-trans-dec-2-enoyl-ACP + H+ + NADH => 8-methyl-decanoyl-ACP + NAD+ | cytosol | 1.3.1.9 | g.3277.peg.937 or g.3277.peg.601 | -
3OAS8M10: 8-methyl-decanoyl-ACPmalonyl-[acyl-carrier-protein] C-acyltransferase (decarboxylating) | 8-methyl-decanoyl-ACP + H+ + Malonyl-[acyl-carrier protein] => 10-methyl-3-oxo-dodecanoyl-ACP + acyl carrier protein + CO2 | cytosol | 2.3.1.41 | g.3277.peg.1793 and g.3277.peg.1752 | -
3OAR10M12: 10-methyl-3-oxo-dodecanoyl-ACPNADP+ oxidoreductase | 10-methyl-3-oxo-dodecanoyl-ACP + H+ + NADPH <=> 10-methyl-3-hydroxy-dodecanoyl-ACP + NADP+ | cytosol | 1.1.1.100 | g.3277.peg.1959 | -
3HAD10M12: 10-methyl-3-hydroxy-dodecanoyl-ACP hydro-lyase | 10-methyl-3-hydroxy-dodecanoyl-ACP => 10-methyl-trans-dodec-2-enoyl-ACP + H2O | cytosol | 4.2.1.59 | - | -
EAR10M12x: 10-methyl-trans-dodec-2-enoyl-ACPNAD+ oxidoreductase (A-specific) | 10-methyl-trans-dodec-2-enoyl-ACP + H+ + NADH => 10-methyl-dodecanoyl-ACP + NAD+ | cytosol | 1.3.1.9 | g.3277.peg.937 or g.3277.peg.601 | -
3OAS10M12: 10-methyl-dodecanoyl-ACPmalonyl-[acyl-carrier-protein] C-acyltransferase (decarboxylating) | 10-methyl-dodecanoyl-ACP + H+ + Malonyl-[acyl-carrier protein] => 12-methyl-3-oxo-tetra-decanoyl-ACP + acyl carrier protein + CO2 | cytosol | 2.3.1.41 | g.3277.peg.1752 and g.3277.peg.1793 | -
3OAR12M14: 12-methyl-3-oxo-tetra-decanoyl-ACPNADP+ oxidoreductase | 12-methyl-3-oxo-tetra-decanoyl-ACP + H+ + NADPH <=> 12-methyl-3-hydroxy-tetra-decanoyl-ACP + NADP+ | cytosol | 1.1.1.100 | g.3277.peg.1959 | -
3HAD12M14: 12-methyl-3-hydroxy-tetra-decanoyl-ACP hydro-lyase | 12-methyl-3-hydroxy-tetra-decanoyl-ACP => 12-methyl-trans-tetra-dec-2-enoyl-ACP + H2O | cytosol | 4.2.1.59 | - | -
EAR12M14x: 12-methyl-trans-tetra-dec-2-enoyl-ACPNAD+ oxidoreductase (A-specific) | 12-methyl-trans-tetra-dec-2-enoyl-ACP + H+ + NADH => 12-methyl-tetra-decanoyl-ACP + NAD+ | cytosol | 1.3.1.9 | g.3277.peg.937 or g.3277.peg.601 | -
3OAS12M14: 12-methyl-tetra-decanoyl-ACPmalonyl-[acyl-carrier-protein] C-acyltransferase (decarboxylating) | 12-methyl-tetra-decanoyl-ACP + H+ + Malonyl-[acyl-carrier protein] => 14-methyl-3-oxo-hexa-decanoyl-ACP + acyl carrier protein + CO2 | cytosol | 2.3.1.41 | g.3277.peg.1752 and g.3277.peg.1793 | -
3OAR14M16: 14-methyl-3-oxo-hexa-decanoyl-ACPNADP+ oxidoreductase | 14-methyl-3-oxo-hexa-decanoyl-ACP + H+ + NADPH <=> 14-methyl-3-hydroxy-hexa-decanoyl-ACP + NADP+ | cytosol | 1.1.1.100 | g.3277.peg.1959 | -
3HAD14M16: 14-methyl-3-hydroxy-hexa-decanoyl-ACP hydro-lyase | 14-methyl-3-hydroxy-hexa-decanoyl-ACP => 14-methyl-trans-hexa-dec-2-enoyl-ACP + H2O | cytosol | 4.2.1.59 | - | -
EAR14M16x: 14-methyl-trans-hexa-dec-2-enoyl-ACPNAD+ oxidoreductase (A-specific) | 14-methyl-trans-hexa-dec-2-enoyl-ACP + H+ + NADH => 14-methyl-hexa-decanoyl-ACP + NAD+ | cytosol | 1.3.1.9 | g.3277.peg.937 or g.3277.peg.601 | -
EAR10M11x: 10-methyl-trans-undec-2-enoyl-ACPNAD+ oxidoreductase (A-specific) | 10-methyl-trans-undec-2-enoyl-ACP + H+ + NADH => 10-methyl-undecanoyl-ACP + NAD+ | cytosol | 1.3.1.9 | g.3277.peg.937 or g.3277.peg.601 | -
3OAS10M11: 10-methyl-undecanoyl-ACPmalonyl-[acyl-carrier-protein] C-acyltransferase (decarboxylating) | 10-methyl-undecanoyl-ACP + H+ + Malonyl-[acyl-carrier protein] => 12-methyl-3-oxo-tridecanoyl-ACP + acyl carrier protein + CO2 | cytosol | 2.3.1.41 | g.3277.peg.1752 and g.3277.peg.1793 | -
3OAR12M13: 12-methyl-3-oxo-tridecanoyl-ACPNADP+ oxidoreductase | 12-methyl-3-oxo-tridecanoyl-ACP + H+ + NADPH <=> 12-methyl-3-hydroxy-tridecanoyl-ACP + NADP+ | cytosol | 1.1.1.100 | g.3277.peg.1959 | -
EAR12M13x: 12-methyl-trans-tridec-2-enoyl-ACPNAD+ oxidoreductase (A-specific) | 12-methyl-trans-tridec-2-enoyl-ACP + H+ + NADH => 12-methyl-tridecanoyl-ACP + NAD+ | cytosol | 1.3.1.9 | g.3277.peg.937 or g.3277.peg.601 | -
3OAS12M13: 12-methyl-tridecanoyl-ACPmalonyl-[acyl-carrier-protein] C-acyltransferase (decarboxylating) | 12-methyl-tridecanoyl-ACP + H+ + Malonyl-[acyl-carrier protein] => 14-methyl-3-oxo-pentadecanoyl-ACP + acyl carrier protein + CO2 | cytosol | 2.3.1.41 | g.3277.peg.1793 and g.3277.peg.1752 | -
3OAR14M15: 14-methyl-3-oxo-pentadecanoyl-ACPNADP+ oxidoreductase | 14-methyl-3-oxo-pentadecanoyl-ACP + H+ + NADPH <=> 14-methyl-3-hydroxy-pentadecanoyl-ACP + NADP+ | cytosol | 1.1.1.100 | g.3277.peg.1959 | -
EAR14M15x: 14-methyl-trans-pentadec-2-enoyl-ACPNAD+ oxidoreductase (A-specific) | 14-methyl-trans-pentadec-2-enoyl-ACP + H+ + NADH => 14-methyl-pentadecanoyl-ACP + NAD+ | cytosol | 1.3.1.9 | g.3277.peg.937 or g.3277.peg.601 | -
EAR4M5x: 4-methyl-trans-pent-2-enoyl-ACPNAD+ oxidoreductase (A-specific) | 4-methyl-trans-pent-2-enoyl-ACP + H+ + NADH => 4-methyl-pentanoyl-ACP + NAD+ | cytosol | 1.3.1.9 | g.3277.peg.601 or g.3277.peg.937 | -
3OAS4M5: 4-methyl-pentanoyl-ACPmalonyl-[acyl-carrier-protein] C-acyltransferase (decarboxylating) | 4-methyl-pentanoyl-ACP + H+ + Malonyl-[acyl-carrier protein] => 6-methyl-3-oxo-heptanoyl-ACP + acyl carrier protein + CO2 | cytosol | 2.3.1.41 | g.3277.peg.1793 and g.3277.peg.1752 | -
3OAR6M7: 6-methyl-3-oxo-heptanoyl-ACPNADP+ oxidoreductase | 6-methyl-3-oxo-heptanoyl-ACP + H+ + NADPH <=> 6-methyl-3-hydroxy-heptanoyl-ACP + NADP+ | cytosol | 1.1.1.100 | g.3277.peg.1959 | -
EAR6M7x: 6-methyl-trans-hept-2-enoyl-ACPNAD+ oxidoreductase (A-specific) | 6-methyl-trans-hept-2-enoyl-ACP + H+ + NADH => 6-methyl-heptanoyl-ACP + NAD+ | cytosol | 1.3.1.9 | g.3277.peg.601 or g.3277.peg.937 | -
3OAS6M7: 6-methyl-heptanoyl-ACPmalonyl-[acyl-carrier-protein] C-acyltransferase (decarboxylating) | 6-methyl-heptanoyl-ACP + H+ + Malonyl-[acyl-carrier protein] => 8-methyl-3-oxo-nonanoyl-ACP + acyl carrier protein + CO2 | cytosol | 2.3.1.41 | g.3277.peg.1752 and g.3277.peg.1793 | -
3OAR8M9: 8-methyl-3-oxo-nonanoyl-ACPNADP+ oxidoreductase | 8-methyl-3-oxo-nonanoyl-ACP + H+ + NADPH <=> 8-methyl-3-hydroxy-nonanoyl-ACP + NADP+ | cytosol | 1.1.1.100 | g.3277.peg.1959 | -
EAR8M9x: 8-methyl-trans-non-2-enoyl-ACPNAD+ oxidoreductase (A-specific) | 8-methyl-trans-non-2-enoyl-ACP + H+ + NADH => 8-methyl-nonanoyl-ACP + NAD+ | cytosol | 1.3.1.9 | g.3277.peg.601 or g.3277.peg.937 | -
3OAS8M9: 8-methyl-nonanoyl-ACPmalonyl-[acyl-carrier-protein] C-acyltransferase (decarboxylating) | 8-methyl-nonanoyl-ACP + H+ + Malonyl-[acyl-carrier protein] => 10-methyl-3-oxo-undecanoyl-ACP + acyl carrier protein + CO2 | cytosol | 2.3.1.41 | g.3277.peg.1793 and g.3277.peg.1752 | -
3OAR10M11: 10-methyl-3-oxo-undecanoyl-ACPNADP+ oxidoreductase | 10-methyl-3-oxo-undecanoyl-ACP + H+ + NADPH <=> 10-methyl-3-hydroxy-undecanoyl-ACP + NADP+ | cytosol | 1.1.1.100 | g.3277.peg.1959 | -
ECOAH9: 2-Methylprop-2-enoyl-CoA (2-Methylbut-2-enoyl-CoA) | 2-methylcrotonoyl-CoA(4-) + H2O <=> (2S,3S)-3-hydroxy-2-methylbutanoyl-CoA(4-) | cytosol | 4.2.1.17 | g.3277.peg.1547 | -
FACOAL160i: C160 Fatty Acid Activation | Hexadecanoate (n-C16:0) + ATP + CoA => AMP + Palmitoyl-CoA (n-C16:0CoA) + Diphosphate | cytosol | 6.2.1.3 | g.3277.peg.2140 or g.3277.peg.1250 or g.3277.peg.744 or g.3277.peg.1532 or g.3277.peg.2345 | -
FACOAL180i: C180 Fatty Acid Activation | octadecanoate (n-C18:0) + ATP + CoA => AMP + Diphosphate + Stearoyl-CoA (n-C18:0CoA) | cytosol | 6.2.1.3 | g.3277.peg.1532 or g.3277.peg.744 or g.3277.peg.2345 or g.3277.peg.2140 or g.3277.peg.1250 | -
FACOAL181i: C181 Fatty Acid Activation | octadecenoate (n-C18:1) + ATP + CoA => Octadecenoyl-CoA (n-C18:1CoA) + AMP + Diphosphate | cytosol | 6.2.1.3 | g.3277.peg.744 or g.3277.peg.1532 or g.3277.peg.2345 or g.3277.peg.1250 or g.3277.peg.2140 | -
FACOALAI15: fatty-acid--CoA ligase (ANTEISO15) | Fatty acid (Anteiso-C15:0) + ATP + CoA <=> fa4coa,Anteiso-C15:0 CoA Anteisopentadecanoyl-CoA + AMP + Diphosphate | cytosol | 6.2.1.3 | g.3277.peg.744 or g.3277.peg.1532 or g.3277.peg.2345 or g.3277.peg.2140 or g.3277.peg.1250 | -
FACOALAI17: fatty-acid--CoA ligase (ANTEISO17) | Fatty acid (Anteiso-C17:0) + ATP + CoA <=> fa12coa,Anteiso-C17:0 CoA Anteisoheptadecanoyl-CoA + AMP + Diphosphate | cytosol | 6.2.1.3 | g.3277.peg.2140 or g.3277.peg.1250 or g.3277.peg.2345 or g.3277.peg.1532 or g.3277.peg.744 | -
FACOALI14: fatty-acid--CoA ligase (ISO14) | Fatty acid (Iso-C14:0) + ATP + CoA <=> AMP + fa1coa,Iso-C14:0 CoA Isotetradecanoyl-CoA + Diphosphate | cytosol | 6.2.1.3 | g.3277.peg.1532 or g.3277.peg.2345 or g.3277.peg.744 or g.3277.peg.1250 or g.3277.peg.2140 | -
FACOALI15: fatty-acid--CoA ligase (ISO15) | Fatty acid (Iso-C15:0) + ATP + CoA <=> AMP + fa3coa,Iso-C15:0 CoA Isopentadecanoyl-CoA + Diphosphate | cytosol | 6.2.1.3 | g.3277.peg.1250 or g.3277.peg.2140 or g.3277.peg.1532 or g.3277.peg.744 or g.3277.peg.2345 | -
FACOALI16: fatty-acid--CoA ligase (ISO16) | Fatty acid (iso-C16:0) + ATP + CoA <=> AMP + fa6coa,Iso-C16:0 CoA Isohexadecanoyl-CoA + Diphosphate | cytosol | 6.2.1.3 | g.3277.peg.1250 or g.3277.peg.2140 or g.3277.peg.1532 or g.3277.peg.2345 or g.3277.peg.744 | -
FACOALI17: fatty-acid--CoA ligase (ISO17) | Fatty acid (Iso-C17:0) + ATP + CoA <=> AMP + fa11coa, Iso-C17:0 CoA Isoheptadecanoyl-CoA + Diphosphate | cytosol | 6.2.1.3 | g.3277.peg.1532 or g.3277.peg.744 or g.3277.peg.2345 or g.3277.peg.1250 or g.3277.peg.2140 | -